lane821s003035_bin.1.p (franciscozorrilla/soil_auxo): Nucleotides and nucleic acids
Organism: an organism or community that the file does not name
14 reactions and 8 genes.
The model file names no subsystems; reactions are grouped by the subsystem or pathway that their identifiers have in BiGG, VMH, KEGG or MetaCyc, so a group may be only a fragment of its pathway.

reaction | equation | compartment | EC | gene rule | PMID
3NUCLE1: 3  nucleotidase  3  AMP | 3 AMP + H2O <=> Adenosine + Phosphate | cytosol | 3.1.3.6 | NODE_1_length_1547047_cov_986_860280_751 | -
3NUCLE2: 3  nucleotidase  3  UMP | 3 UMP + H2O <=> Phosphate + Uridine | cytosol | 3.1.3.6 | NODE_1_length_1547047_cov_986_860280_751 | -
3NUCLE3: 3  nucleotidase  3  cMP | 3 CMP + H2O <=> Cytidine + Phosphate | cytosol | 3.1.3.6 | NODE_1_length_1547047_cov_986_860280_751 | -
3NUCLE4: 3  nucleotidase  guanosine 3  phosphate | Guanosine 3 phosphate + H2O <=> Guanosine + Phosphate | cytosol | 3.1.3.6 | NODE_1_length_1547047_cov_986_860280_751 | -
ADADir: Deoxycytidine kinase | ATP + Deoxycytidine => ADP + DCMP + H+ | cytosol | 2.7.1.145, 2.7.1.213, 2.7.1.74 | NODE_25_length_14893_cov_105_312163_8 | -
DINSK: Deoxyinosine kinase | ATP + Deoxyinosine => ADP + DIMP C10H12N4O7P + H+ | cytosol | - | NODE_25_length_14893_cov_105_312163_9 | -
NADK1: NAD kinase  GTP | GTP + NAD+ => GDP + H+ + NADP+ | cytosol | 2.7.1.23 | NODE_2_length_1068997_cov_945_179723_420 | -
NADK2: NAD kinase  dATP | DATP + NAD+ => DADP + H+ + NADP+ | cytosol | 2.7.1.23 | NODE_2_length_1068997_cov_945_179723_420 | -
NADK3: NAD kinase  dGTP | DGTP + NAD+ => DGDP + H+ + NADP+ | cytosol | 2.7.1.23 | NODE_2_length_1068997_cov_945_179723_420 | -
NADK4: NAD kinase  dCTP | DCTP + NAD+ => DCDP + H+ + NADP+ | cytosol | 2.7.1.23 | NODE_2_length_1068997_cov_945_179723_420 | -
NADK5: NAD kinase  dTTP | DTTP + NAD+ => DTDP + H+ + NADP+ | cytosol | 2.7.1.23 | NODE_2_length_1068997_cov_945_179723_420 | -
PRFGS_1: Phosphoribosylformylglycinamidine synthase | ATP + N2-Formyl-N1-(5-phospho-D-ribosyl)glycinamide + L-Glutamine + H2O => ADP + 2-(Formamido)-N1-(5-phospho-D-ribosyl)acetamidine + L-Glutamate + 2 H+ + Phosphate | cytosol | 6.3.5.3 | NODE_7_length_203519_cov_1210_542489_181 and NODE_7_length_203519_cov_1210_542489_182 and NODE_7_length_203519_cov_1210_542489_183 | -
PRAIS_1: Phosphoribosylaminoimidazole synthetase | ATP + 2-(Formamido)-N1-(5-phospho-D-ribosyl)acetamidine => ADP + 5-amino-1-(5-phospho-D-ribosyl)imidazole + H+ + Phosphate | cytosol | 6.3.3.1 | NODE_7_length_203519_cov_1210_542489_179 | -
URIC: Uricase | 2 H2O + O2 + Urate => Allantoin + CO2 + Hydrogen peroxide | cytosol | 1.7.3.3 | - | -

Genes: NODE_1_length_1547047_cov_986_860280_751, NODE_25_length_14893_cov_105_312163_8, NODE_25_length_14893_cov_105_312163_9, NODE_2_length_1068997_cov_945_179723_420, NODE_7_length_203519_cov_1210_542489_179, NODE_7_length_203519_cov_1210_542489_181, NODE_7_length_203519_cov_1210_542489_182, NODE_7_length_203519_cov_1210_542489_183